One subsystem of KBase model GCF_000023885.1, a genome-scale metabolic model of Slackia heliotrinireducens DSM 20476: 11 reactions and 7 genes.
The model file names no subsystems; reactions are grouped by the subsystem or pathway that their identifiers have in BiGG, VMH, KEGG or MetaCyc, so a group may be only a fragment of its pathway.

- ATP + PAN <=> ADP + H+ + 4-phosphopantothenate in the cytosol. ATP:pantothenate 4'-phosphotransferase (EC 2.7.1.33), encoded by SHEL_RS11410.
- CTP + L-Cysteine + 4-phosphopantothenate => PPi + CMP + 2 H+ + (R)-4'-Phosphopantothenoyl-L-cysteine in the cytosol. (R)-4'-Phosphopantothenate:L-cysteine ligase (EC 6.3.2.5), encoded by SHEL_RS11415.
- H+ + (R)-4'-Phosphopantothenoyl-L-cysteine => CO2 + Phosphopantetheine in the cytosol. N-[(R)-4'-Phosphopantothenoyl]-L-cysteine carboxy-lyase (EC 4.1.1.36), encoded by SHEL_RS06490 and SHEL_RS11415.
- ATP + Phosphopantetheine <=> PPi + Dephospho-CoA in the cytosol. ATP:pantetheine-4'-phosphate adenylyltransferase (EC 2.7.7.3), encoded by SHEL_RS04910.
- ATP + Dephospho-CoA => ADP + CoA + H+ in the cytosol. ATP:dephospho-CoA 3'-phosphotransferase (EC 2.7.1.24), encoded by SHEL_RS09790.
- 2 H+ + Phosphopantetheine + apo-ACP => H2O + ACP in the cytosol. [Acyl-carrier-protein] 4'-pantetheine-phosphohydrolase (EC 3.1.4.14), no gene assigned.
- ATP + L-Cysteine + 4-phosphopantothenate => PPi + AMP + 2 H+ + (R)-4'-Phosphopantothenoyl-L-cysteine in the cytosol. (R)-4'-Phosphopantothenate:L-cysteine ligase (EC 6.3.2.5, 6.3.2.51), encoded by SHEL_RS11415.
- NADP + Pantoate <=> NADPH + H+ + 2-Dehydropantoate in the cytosol. (R)-Pantoate:NADP+ 2-oxidoreductase (EC 1.1.1.169), encoded by SHEL_RS07825.
- H2O + 3-Methyl-2-oxobutanoate + 5-10-Methylenetetrahydrofolate <=> Tetrahydrofolate + 2-Dehydropantoate in the cytosol. 5,10-Methylenetetrahydrofolate:3-methyl-2-oxobutanoate hydroxymethyltransferase (EC 2.1.2.11), encoded by SHEL_RS12260.
- NADPH + H+ + ALCTT => NADP + 2,3-Dihydroxy-isovalerate in the cytosol. 2,3-Dihydroxy-3-methylbutanoate:NADP+ oxidoreductase (isomerizing) (EC 1.1.1.86), no gene assigned.
- 2,3-Dihydroxy-isovalerate => H2O + 3-Methyl-2-oxobutanoate in the cytosol. 2,3-Dihydroxy-3-methylbutanoate hydro-lyase (EC 4.2.1.9), no gene assigned.

Subsystem: Pantothenate and CoA biosynthesis